L_lactis_310 (DriesClose/Validation-PaRMMoSaHN): formaldehyde assimilation II (assimilatory RuMP Cycle)
Organism: an organism or community that the file does not name
34 reactions and 6 genes.

1. D-Fructose 1-phosphate D-glyceraldehyde-3-phosphate-lyase, EC 4.1.2.13, 4.1.2.7
   D-fructose-1-phosphate ⇌ Glycerone-phosphate + D-Glyceraldehyde  (cytosol)
   Genes: MAHDIM_11065
   KEGG R02568; MetaNetX MNXR99460

2. D-fructose-1,6-bisphosphate D-glyceraldehyde-3-phosphate-lyase (glycerone-phosphate-forming), EC 4.1.2.13, 4.1.2.7
   D-fructose-1,6-bisphosphate ⇌ Glycerone-phosphate + Glyceraldehyde3-phosphate  (cytosol)
   Genes: MAHDIM_11065
   KEGG R01068; MetaNetX MNXR99459

3. Sedoheptulose 1,7-bisphosphate D-glyceraldehyde-3-phosphate-lyase, EC 4.1.2.13, 4.1.2.7
   Sedoheptulose 1,7-bisphosphate ⇌ D-Erythrose4-phosphate + Glycerone-phosphate  (cytosol)
   Genes: MAHDIM_11065
   KEGG R01829; MetaNetX MNXR99461

4. beta-D-fructose-1,6-bisphosphate D-glyceraldehyde-3-phosphate-lyase (glycerone-phosphate-forming), EC 4.1.2.13, 4.1.2.7
   1,6-di-O-phosphonato-beta-D-fructofuranose ⇌ Glycerone-phosphate + Glyceraldehyde3-phosphate  (cytosol)
   Genes: MAHDIM_11065

5. D-Fructose 6-phosphate:D-glyceraldehyde-3-phosphate glycolaldehyde transferase, EC 2.2.1.1
   D-fructose-6-phosphate + Glyceraldehyde3-phosphate ⇌ D-Erythrose4-phosphate + D-Xylulose5-phosphate  (cytosol)
   Genes: MAHDIM_09155
   KEGG R01067; MetaNetX MNXR106812

6. D-Ribulose-5-phosphate 3-epimerase, EC 5.1.3.1
   D-Ribulose5-phosphate ⇌ D-Xylulose5-phosphate  (cytosol)
   Genes: MAHDIM_11200
   KEGG R01529; MetaNetX MNXR104083

7. Sedoheptulose-7-phosphate:D-glyceraldehyde-3-phosphate glycolaldehyde transferase, EC 2.2.1.1
   Glyceraldehyde3-phosphate + Sedoheptulose7-phosphate ⇌ ribose-5-phosphate + D-Xylulose5-phosphate  (cytosol)
   Genes: MAHDIM_09155
   MetaNetX MNXR107105

8. D-ribose-5-phosphate aldose-ketose-isomerase, EC 5.3.1.6
   ribose-5-phosphate ⇌ D-Ribulose5-phosphate  (cytosol)
   Genes: MAHDIM_12650
   MetaNetX MNXR106809

9. D-ribose-5-phosphate aldose-ketose-isomerase, EC 5.3.1.6
   alpha-D-Ribose 5-phosphate ⇌ D-Ribulose5-phosphate  (cytosol)
   Genes: MAHDIM_12650

10. sedoheptulose-7-phosphate:D-glyceraldehyde-3-phosphate glycolaldehydetransferase, EC 2.2.1.1
   ribose-5-phosphate + Aminofructose 6-phosphate ⇌ Sedoheptulose7-phosphate + Iminoerythrose 4-phosphate  (cytosol)
   Genes: MAHDIM_09155
   MetaNetX MNXR110376

11. sedoheptulose-7-phosphate:D-glyceraldehyde-3-phosphate glyceronetransferase, EC 2.2.1.2
   Glyceraldehyde3-phosphate + Sedoheptulose7-phosphate ⇌ D-fructose-6-phosphate + D-Erythrose4-phosphate  (cytosol)
   KEGG R08575; MetaNetX MNXR112107

12. ATP:D-fructose-6-phosphate 1-phosphotransferase, EC 2.7.1.11
   ATP + D-fructose-6-phosphate → H+ + ADP + D-fructose-1,6-bisphosphate  (cytosol)
   Genes: MAHDIM_07590
   KEGG R00756; MetaNetX MNXR106666

13. CTP:D-fructose-6-phosphate 1-phosphotransferase, EC 2.7.1.11
   CTP + D-fructose-6-phosphate → H+ + CDP + D-fructose-1,6-bisphosphate  (cytosol)
   Genes: MAHDIM_07590
   KEGG R00767; MetaNetX MNXR106674

14. UTP:D-fructose-6-phosphate 1-phosphotransferase, EC 2.7.1.11
   UTP + D-fructose-6-phosphate → H+ + UDP + D-fructose-1,6-bisphosphate  (cytosol)
   Genes: MAHDIM_07590
   KEGG R00769; MetaNetX MNXR106676

15. ITP:D-fructose-6-phosphate 1-phosphotransferase, EC 2.7.1.11
   ITP + D-fructose-6-phosphate → H+ + IDP + D-fructose-1,6-bisphosphate  (cytosol)
   Genes: MAHDIM_07590
   KEGG R00770; MetaNetX MNXR106677

16. beta-D-Fructose 6-phosphate:D-glyceraldehyde-3-phosphate glycolaldehyde transferase, EC 2.2.1.1
   Glyceraldehyde3-phosphate + 6-O-phosphonato-beta-D-fructofuranose ⇌ D-Erythrose4-phosphate + D-Xylulose5-phosphate  (cytosol)
   Genes: MAHDIM_09155

17. D-xylulose-5-phosphate:thiamin diphosphate glycolaldehydetransferase, EC 2.2.1.1
   TPP + D-Xylulose5-phosphate ⇌ Glyceraldehyde3-phosphate + 2-(1,2-Dihydroxyethyl)-TPP  (cytosol)
   Genes: MAHDIM_09155
   KEGG R06861; MetaNetX MNXR110598

18. Sedoheptulose-7-phosphate:D-glyceraldehyde-3-phosphate glycolaldehyde transferase, EC 2.2.1.1
   Glyceraldehyde3-phosphate + Sedoheptulose7-phosphate ⇌ D-Xylulose5-phosphate + alpha-D-Ribose 5-phosphate  (cytosol)
   Genes: MAHDIM_09155

19. sedoheptulose-7-phosphate:D-glyceraldehyde-3-phosphate glycolaldehydetransferase, EC 2.2.1.1
   Aminofructose 6-phosphate + alpha-D-Ribose 5-phosphate ⇌ Sedoheptulose7-phosphate + Iminoerythrose 4-phosphate  (cytosol)
   Genes: MAHDIM_09155

20. ATP:Sedoheptulose 7-phosphate 1-phosphotransferase, EC 2.7.1.11
   ATP + Sedoheptulose7-phosphate → H+ + ADP + Sedoheptulose 1,7-bisphosphate  (cytosol)
   Genes: MAHDIM_07590
   KEGG R01843; MetaNetX MNXR102510

21. CTP:Sedoheptulose 7-phosphate 1-phosphotransferase, EC 2.7.1.11
   CTP + Sedoheptulose7-phosphate → H+ + CDP + Sedoheptulose 1,7-bisphosphate  (cytosol)
   Genes: MAHDIM_07590

22. UTP:Sedoheptulose 7-phosphate 1-phosphotransferase, EC 2.7.1.11
   UTP + Sedoheptulose7-phosphate → H+ + UDP + Sedoheptulose 1,7-bisphosphate  (cytosol)
   Genes: MAHDIM_07590

23. ITP:Sedoheptulose 7-phosphate 1-phosphotransferase, EC 2.7.1.11
   ITP + Sedoheptulose7-phosphate → H+ + IDP + Sedoheptulose 1,7-bisphosphate  (cytosol)
   Genes: MAHDIM_07590

24. D-Sedoheptulose-7-phosphate:thiamin diphosphate glycolaldehydetransferase, EC 2.2.1.1
   TPP + Sedoheptulose7-phosphate ⇌ ribose-5-phosphate + 2-(1,2-Dihydroxyethyl)-TPP  (cytosol)
   Genes: MAHDIM_09155
   MetaNetX MNXR110600

25. D-Sedoheptulose-7-phosphate:thiamin diphosphate glycolaldehydetransferase, EC 2.2.1.1
   TPP + Sedoheptulose7-phosphate ⇌ 2-(1,2-Dihydroxyethyl)-TPP + alpha-D-Ribose 5-phosphate  (cytosol)
   Genes: MAHDIM_09155

26. ATP:D-tagatose-6-phosphate 1-phosphotransferase, EC 2.7.1.11
   ATP + D-Tagatose 6-phosphate → H+ + ADP + D-Tagatose 1,6-biphosphate  (cytosol)
   Genes: MAHDIM_05885 or MAHDIM_07590
   KEGG R03236; MetaNetX MNXR102509

27. CTP:D-Tagatose 6-phosphate 1-phosphotransferase, EC 2.7.1.11
   CTP + D-Tagatose 6-phosphate → H+ + CDP + D-Tagatose 1,6-biphosphate  (cytosol)
   Genes: MAHDIM_07590
   KEGG R03237; MetaNetX MNXR108039

28. UTP:D-Tagatose 6-phosphate 1-phosphotransferase, EC 2.7.1.11
   UTP + D-Tagatose 6-phosphate → H+ + UDP + D-Tagatose 1,6-biphosphate  (cytosol)
   Genes: MAHDIM_07590
   KEGG R03238; MetaNetX MNXR108040

29. ITP:D-Tagatose 6-phosphate 1-phosphotransferase, EC 2.7.1.11
   ITP + D-Tagatose 6-phosphate → H+ + IDP + D-Tagatose 1,6-biphosphate  (cytosol)
   Genes: MAHDIM_07590
   KEGG R03239; MetaNetX MNXR108041

30. CTP:D-fructose-6-phosphate 1-phosphotransferase, EC 2.7.1.11
   CTP + 6-O-phosphonato-beta-D-fructofuranose → H+ + CDP + 1,6-di-O-phosphonato-beta-D-fructofuranose  (cytosol)
   Genes: MAHDIM_07590

31. UTP:D-fructose-6-phosphate 1-phosphotransferase, EC 2.7.1.11
   UTP + 6-O-phosphonato-beta-D-fructofuranose → H+ + UDP + 1,6-di-O-phosphonato-beta-D-fructofuranose  (cytosol)
   Genes: MAHDIM_07590

32. ITP:D-fructose-6-phosphate 1-phosphotransferase, EC 2.7.1.11
   ITP + 6-O-phosphonato-beta-D-fructofuranose → H+ + IDP + 1,6-di-O-phosphonato-beta-D-fructofuranose  (cytosol)
   Genes: MAHDIM_07590

33. ATP:D-fructose-6-phosphate 1-phosphotransferase, EC 2.7.1.11
   ATP + 6-O-phosphonato-beta-D-fructofuranose → H+ + ADP + 1,6-di-O-phosphonato-beta-D-fructofuranose  (cytosol)
   Genes: MAHDIM_07590

34. Ribulose Phosphate 3 Epimerase, EC 5.1.3.1
   L-ribulose-5-phosphate ⇌ L-Xylulose 5-phosphate  (cytosol)
   Genes: MAHDIM_11200